ArabidopsisCoreModel (emilpaulitz/PCM): tricarboxylic acid cycle
Organism: an organism or community that the file does not name
5 reactions and 14 genes.

1. iCit dehydrogenase, EC 1.1.1.41
   NAD+ + Isocitrate -> CO2 + NADH + 2-Oxoglutarate  (mitochondrion)
   Genes: (IDH1 or IDH2 or IDH3) and (IDH5 or IDH6)
   KEGG R00709

2. KG dehydrogenase, EC 1.2.4.2
   H+ + Lipoamide + 2-Oxoglutarate -> CO2 + Succinyldihydrolipoamide  (mitochondrion)
   Genes: MPA24.10 or At3g55410
   KEGG R01700

3. DHL succinyltransferase, EC 2.3.1.61
   Coenzyme A + Succinyldihydrolipoamide -> Dihydrolipoamide + Succinyl-CoA  (mitochondrion)
   Genes: At5g55070 or At4g26910
   KEGG R02570

4. SCA-CoA ligase, EC 6.2.1.5
   Succinyl-CoA + Adenosine diphosphate + Orthophosphate -> Coenzyme A + Succinate + Adenosine triphosphate  (mitochondrion)
   Genes: (At5g08300 or At5g23250) and At2g20420
   KEGG R00405

5. Fum hydratase, EC 4.2.1.2
   H2O + Fumarate <-> Malate  (mitochondrion)
   Genes: FUM1 or FUM2
   KEGG R01082

Genes: IDH1, IDH2, IDH3, IDH5, IDH6, MPA24.10, At3g55410, At5g55070, At4g26910, At5g08300, At5g23250, At2g20420, FUM1, FUM2